AGORA2 Enterococcus faecalis E99, a genome-scale metabolic model of Enterococcus faecalis E99: subsystems with one or two reactions

Benzoate degradation
1. 4-oxalocrotonate tautomerase, EC 5.3.2.6
   2-Hydroxymuconate <=> 4-Oxalocrotonate  (cytosol)
   Genes: WM9_RS18555

Aminobenzoate degradation
1. 4-Nitrophenyl phosphate phosphohydrolase, EC 3.1.3.1, 3.1.3.2, 3.1.3.41
   4-nitrophenyl phosphate(2-) + H2O => H+ + phosphate + 4-Hydroxynitrobenzene, p-Nitrophenol  (cytosol)
   Genes: WM9_RS05310

Ascorbate and aldarate metabolism
1. L-ascorbate 6-phosphate lactonase, EC 3.1.1.-
   L-ascorbate-6-phosphate + H2O => 3-keto-L-gulonate-6-phosphate + H+  (cytosol)
   Genes: WM9_RS11805

Beta-alanine metabolism
1. Aspartate 1-Decarboxylase, EC 4.1.1.11, 4.1.1.15
   L-aspartate + H+ => beta-alanine + CO2  (cytosol)
   Genes: 1169284.3.1777.peg

Nucleotide sugar metabolism
1. Glucose-1-Phosphate Thymidylyltransferase, EC 2.7.7.24
   dTTP + D-Glucose 1-phosphate + H+ => dTDP-glucose(2-) + Diphosphate  (cytosol)
   Genes: WM9_RS16355
2. DTDPglucose 4, 6-Dehydratase, EC 4.2.1.46
   dTDP-glucose(2-) => dTDP-4-dehydro-6-deoxy-alpha-D-glucose(2-) + H2O  (cytosol)
   Genes: WM9_RS16345

Heparan sulfate degradation
1. B-galactosidase (Lactulose)
   H2O + Lactulose => D-Fructose + D-Galactose  (cytosol)
   Genes: 1169284.3.1771_15.peg

tRNA Charging
1. glutamyl-tRNA reductase, EC 1.2.1.70
   L-Glutamyl-tRNA(Glu) + H+ + NADPH => L-Glutamate 1-semialdehyde + NADP+ + tRNA (Glu)  (cytosol)
2. Glutamyl-tRNA synthetase, EC 6.1.1.17
   ATP + L-glutamate + tRNA (Glu) => AMP + L-Glutamyl-tRNA(Glu) + Diphosphate  (cytosol)
   Genes: WM9_RS04170

Tetrahydrobiopterin metabolism
1. GTP Cyclohydrolase I, EC 3.5.4.16
   GTP + H2O => 7,8-dihydroneopterin 3-triphosphate(4-) + Formate + H+  (cytosol)
   Genes: 1169284.3.2864_1.peg

Miscellaneous
1. Carboxylic Acid Dissociation, EC 4.2.1.1
   CO2 + H2O <=> H+ + Bicarbonate  (cytosol)

Selenoamino acid metabolism
1. Cystathionine Gamma-Lyase, EC 4.4.1.1
   H2O + selenomethionine <=> 2-Oxobutanoate + Methaneselenol + Ammonium  (cytosol)
   Genes: 1169284.3.293.peg
2. Selenophosphate Synthase, EC 2.7.9.3
   ATP + H2O + Selenide => AMP + phosphate + Selenophosphate  (cytosol)
   Genes: WM9_RS17445

Biosynthesis of siderophore group nonribosomal peptides
1. isochorismatase, EC 3.3.2.1
   H2O + Isochorismate => 2,3-Dihydro-2,3-dihydroxybenzoate + Pyruvate  (cytosol)
   Genes: WM9_RS05850

Unassigned
1. Oxaloacetate Decarboxylase, EC 1.1.1.38, 1.1.1.40, 4.1.1.-, 4.1.1.3
   H+ + Oxaloacetate => CO2 + Pyruvate  (cytosol)
   Genes: WM9_RS03885 or WM9_RS03925 or WM9_RS03920 or WM9_RS03880
2. ATP:(R)-Glycerate 3-Phosphotransferase Ec:2.7.1.31
   ATP + D-glycerate => 3-Phospho-D-glycerate + ADP + H+  (cytosol)
   Genes: WM9_RS17805

Oxidative phosphorylation
1. Inorganic Diphosphatase, EC 3.6.1.1
   H2O + Diphosphate => H+ + 2 phosphate  (cytosol)
   Genes: WM9_RS13795

Lipoate metabolism
1. RE1944, EC 2.3.1.65
   ATP + Lipoate <=> lipoyl-AMP(1-) + Diphosphate  (cytosol)
   Genes: WM9_RS18260 or WM9_RS08920

Lipopolysaccharide biosynthesis
1. dTDP-4-dehydrorhamnose reductase, reversible, EC 1.1.1.133
   dTDP-4-dehydro-6-deoxy-L-mannose(2-) + H+ + NADPH <=> dTDP-L-rhamnose + NADP+  (cytosol)
   Genes: WM9_RS16340

Others
1. Peptide-methionine thioredoxin-disulfide S-oxidoreductase
   H2O + Peptide-L-methionine + Oxidized thioredoxin <=> Peptide-L-methionine (R)-S-oxide + Reduced thioredoxin  (cytosol)
   Genes: WM9_RS06190

Sulfur metabolism
1. Thioredoxin reductase (EC 1.8.1.9)
   H+ + NADPH + Oxidized thioredoxin <=> NADP+ + Reduced thioredoxin  (cytosol)
   Genes: WM9_RS05050 or WM9_RS12810